Pathway: Fatty acid metabolism - Mariniflexile rhizosphaerae
KEGG pathway marf01212
Organism: Mariniflexile rhizosphaerae (Prokaryotes > Bacteria > Bacteroidota > Mariniflexile)
The steps and any description are KEGG's general ones. This genome's genes are matched to them by orthology.
Class: Pathway map

## Fatty acid biosynthesis, elongation (module M00083, complete in this genome)
(1) Acetyl-[acyl-carrier protein] + Malonyl-[acyl-carrier protein] => Acetoacetyl-[acp]. Acetyl-[acyl-carrier protein] + Malonyl-[acyl-carrier protein] <=> Acetoacetyl-[acp] + CO2 + Acyl-carrier protein (R04355, EC 2.3.1.179). Catalysed by 3-oxoacyl-[acyl-carrier-protein] synthase II: CJ739_1650.
(2) Acetoacetyl-[acp] => (3R)-3-Hydroxybutanoyl-[acyl-carrier protein]. (3R)-3-Hydroxybutanoyl-[acyl-carrier protein] + NADP+ <=> Acetoacetyl-[acp] + NADPH + H+ (R04533, EC 1.1.1.100). Catalysed by 3-oxoacyl-[acyl-carrier protein] reductase: CJ739_3049, CJ739_3457, CJ739_786, CJ739_851.
(3) (3R)-3-Hydroxybutanoyl-[acyl-carrier protein] => But-2-enoyl-[acyl-carrier protein]. (3R)-3-Hydroxybutanoyl-[acyl-carrier protein] <=> But-2-enoyl-[acyl-carrier protein] + H2O (R04428, EC 4.2.1.59). Catalysed by UDP-3-O-[3-hydroxymyristoyl] N-acetylglucosamine deacetylase / 3-hydroxyacyl-[acyl-carrier-protein] dehydratase: CJ739_3462.
(4) But-2-enoyl-[acyl-carrier protein] => Butyryl-[acp]. Butyryl-[acp] + NAD+ <=> But-2-enoyl-[acyl-carrier protein] + NADH + H+ (R04429, EC 1.3.1.9). Catalysed by enoyl-[acyl-carrier protein] reductase I: CJ739_4051; enoyl-[acyl-carrier protein] reductase II: CJ739_3978. Alternatively: Butyryl-[acp] + NADP+ <=> But-2-enoyl-[acyl-carrier protein] + NADPH + H+ (R04430, EC 1.3.1.10). Catalysed by enoyl-[acyl-carrier protein] reductase I: CJ739_4051.
(5) Butyryl-[acp] + Malonyl-[acyl-carrier protein] => 3-Oxohexanoyl-[acp]. Butyryl-[acp] + Malonyl-[acyl-carrier protein] <=> 3-Oxohexanoyl-[acp] + CO2 + Acyl-carrier protein (R04952, EC 2.3.1.179). Catalysed by 3-oxoacyl-[acyl-carrier-protein] synthase II: CJ739_1650.
(6) 3-Oxohexanoyl-[acp] => (3R)-3-Hydroxyhexanoyl-[acyl-carrier protein]. (3R)-3-Hydroxyhexanoyl-[acyl-carrier protein] + NADP+ <=> 3-Oxohexanoyl-[acp] + NADPH + H+ (R04953, EC 1.1.1.100). Catalysed by 3-oxoacyl-[acyl-carrier protein] reductase: CJ739_3049, CJ739_3457, CJ739_786, CJ739_851.
(7) (3R)-3-Hydroxyhexanoyl-[acyl-carrier protein] => trans-Hex-2-enoyl-[acp]. (3R)-3-Hydroxyhexanoyl-[acyl-carrier protein] <=> trans-Hex-2-enoyl-[acp] + H2O (R04954, EC 4.2.1.59). Catalysed by UDP-3-O-[3-hydroxymyristoyl] N-acetylglucosamine deacetylase / 3-hydroxyacyl-[acyl-carrier-protein] dehydratase: CJ739_3462.
(8) trans-Hex-2-enoyl-[acp] => Hexanoyl-[acp]. Hexanoyl-[acp] + NAD+ <=> trans-Hex-2-enoyl-[acp] + NADH + H+ (R04955, EC 1.3.1.9). Catalysed by enoyl-[acyl-carrier protein] reductase I: CJ739_4051; enoyl-[acyl-carrier protein] reductase II: CJ739_3978. Alternatively: Hexanoyl-[acp] + NADP+ <=> trans-Hex-2-enoyl-[acp] + NADPH + H+ (R04956, EC 1.3.1.10). Catalysed by enoyl-[acyl-carrier protein] reductase I: CJ739_4051.
(9) Hexanoyl-[acp] + Malonyl-[acyl-carrier protein] => 3-Oxooctanoyl-[acp]. Hexanoyl-[acp] + Malonyl-[acyl-carrier protein] <=> 3-Oxooctanoyl-[acp] + CO2 + Acyl-carrier protein (R04957, EC 2.3.1.179). Catalysed by 3-oxoacyl-[acyl-carrier-protein] synthase II: CJ739_1650.
(10) 3-Oxooctanoyl-[acp] => (3R)-3-Hydroxyoctanoyl-[acyl-carrier protein]. (3R)-3-Hydroxyoctanoyl-[acyl-carrier protein] + NADP+ <=> 3-Oxooctanoyl-[acp] + NADPH + H+ (R04536, EC 1.1.1.100). Catalysed by 3-oxoacyl-[acyl-carrier protein] reductase: CJ739_3049, CJ739_3457, CJ739_786, CJ739_851.
(11) (3R)-3-Hydroxyoctanoyl-[acyl-carrier protein] => trans-Oct-2-enoyl-[acp]. (3R)-3-Hydroxyoctanoyl-[acyl-carrier protein] <=> trans-Oct-2-enoyl-[acp] + H2O (R04537, EC 4.2.1.59). Catalysed by UDP-3-O-[3-hydroxymyristoyl] N-acetylglucosamine deacetylase / 3-hydroxyacyl-[acyl-carrier-protein] dehydratase: CJ739_3462.
(12) trans-Oct-2-enoyl-[acp] => Octanoyl-[acp]. Octanoyl-[acp] + NAD+ <=> trans-Oct-2-enoyl-[acp] + NADH + H+ (R04958, EC 1.3.1.9). Catalysed by enoyl-[acyl-carrier protein] reductase I: CJ739_4051; enoyl-[acyl-carrier protein] reductase II: CJ739_3978. Alternatively: Octanoyl-[acp] + NADP+ <=> trans-Oct-2-enoyl-[acp] + NADPH + H+ (R04959, EC 1.3.1.10). Catalysed by enoyl-[acyl-carrier protein] reductase I: CJ739_4051.
(13) Octanoyl-[acp] + Malonyl-[acyl-carrier protein] => 3-Oxodecanoyl-[acp]. Octanoyl-[acp] + Malonyl-[acyl-carrier protein] <=> 3-Oxodecanoyl-[acp] + CO2 + Acyl-carrier protein (R04960, EC 2.3.1.179). Catalysed by 3-oxoacyl-[acyl-carrier-protein] synthase II: CJ739_1650.
(14) 3-Oxodecanoyl-[acp] => (3R)-3-Hydroxydecanoyl-[acyl-carrier protein]. (3R)-3-Hydroxydecanoyl-[acyl-carrier protein] + NADP+ <=> 3-Oxodecanoyl-[acp] + NADPH (R04534, EC 1.1.1.100). Catalysed by 3-oxoacyl-[acyl-carrier protein] reductase: CJ739_3049, CJ739_3457, CJ739_786, CJ739_851.
(15) (3R)-3-Hydroxydecanoyl-[acyl-carrier protein] => trans-Dec-2-enoyl-[acp]. (3R)-3-Hydroxydecanoyl-[acyl-carrier protein] <=> trans-Dec-2-enoyl-[acp] + H2O (R04535, EC 4.2.1.59). Catalysed by UDP-3-O-[3-hydroxymyristoyl] N-acetylglucosamine deacetylase / 3-hydroxyacyl-[acyl-carrier-protein] dehydratase: CJ739_3462.
(16) trans-Dec-2-enoyl-[acp] => Decanoyl-[acp]. Decanoyl-[acp] + NAD+ <=> trans-Dec-2-enoyl-[acp] + NADH + H+ (R04961, EC 1.3.1.9). Catalysed by enoyl-[acyl-carrier protein] reductase I: CJ739_4051; enoyl-[acyl-carrier protein] reductase II: CJ739_3978. Alternatively: Decanoyl-[acp] + NADP+ <=> trans-Dec-2-enoyl-[acp] + NADPH + H+ (R04962, EC 1.3.1.10). Catalysed by enoyl-[acyl-carrier protein] reductase I: CJ739_4051.
(17) Decanoyl-[acp] + Malonyl-[acyl-carrier protein] => 3-Oxododecanoyl-[acp]. Decanoyl-[acp] + Malonyl-[acyl-carrier protein] <=> 3-Oxododecanoyl-[acp] + CO2 + Acyl-carrier protein (R04963, EC 2.3.1.179). Catalysed by 3-oxoacyl-[acyl-carrier-protein] synthase II: CJ739_1650.
(18) 3-Oxododecanoyl-[acp] => (3R)-3-Hydroxydodecanoyl-[acyl-carrier protein]. (3R)-3-Hydroxydodecanoyl-[acyl-carrier protein] + NADP+ <=> 3-Oxododecanoyl-[acp] + NADPH + H+ (R04964, EC 1.1.1.100). Catalysed by 3-oxoacyl-[acyl-carrier protein] reductase: CJ739_3049, CJ739_3457, CJ739_786, CJ739_851.
(19) (3R)-3-Hydroxydodecanoyl-[acyl-carrier protein] => trans-Dodec-2-enoyl-[acp]. (3R)-3-Hydroxydodecanoyl-[acyl-carrier protein] <=> trans-Dodec-2-enoyl-[acp] + H2O (R04965, EC 4.2.1.59). Catalysed by UDP-3-O-[3-hydroxymyristoyl] N-acetylglucosamine deacetylase / 3-hydroxyacyl-[acyl-carrier-protein] dehydratase: CJ739_3462.
(20) trans-Dodec-2-enoyl-[acp] => Dodecanoyl-[acyl-carrier protein]. Dodecanoyl-[acyl-carrier protein] + NAD+ <=> trans-Dodec-2-enoyl-[acp] + NADH + H+ (R04724, EC 1.3.1.9). Catalysed by enoyl-[acyl-carrier protein] reductase I: CJ739_4051; enoyl-[acyl-carrier protein] reductase II: CJ739_3978. Alternatively: Dodecanoyl-[acyl-carrier protein] + NADP+ <=> trans-Dodec-2-enoyl-[acp] + NADPH + H+ (R04725, EC 1.3.1.10). Catalysed by enoyl-[acyl-carrier protein] reductase I: CJ739_4051.
(21) Dodecanoyl-[acyl-carrier protein] + Malonyl-[acyl-carrier protein] => 3-Oxotetradecanoyl-[acp]. Dodecanoyl-[acyl-carrier protein] + Malonyl-[acyl-carrier protein] <=> 3-Oxotetradecanoyl-[acp] + CO2 + Acyl-carrier protein (R04726, EC 2.3.1.179). Catalysed by 3-oxoacyl-[acyl-carrier-protein] synthase II: CJ739_1650.
(22) 3-Oxotetradecanoyl-[acp] => (3R)-3-Hydroxytetradecanoyl-[acyl-carrier protein]. (3R)-3-Hydroxytetradecanoyl-[acyl-carrier protein] + NADP+ <=> 3-Oxotetradecanoyl-[acp] + NADPH + H+ (R04566, EC 1.1.1.100). Catalysed by 3-oxoacyl-[acyl-carrier protein] reductase: CJ739_3049, CJ739_3457, CJ739_786, CJ739_851.
(23) (3R)-3-Hydroxytetradecanoyl-[acyl-carrier protein] => trans-Tetradec-2-enoyl-[acp]. (3R)-3-Hydroxytetradecanoyl-[acyl-carrier protein] <=> trans-Tetradec-2-enoyl-[acp] + H2O (R04568, EC 4.2.1.59). Catalysed by UDP-3-O-[3-hydroxymyristoyl] N-acetylglucosamine deacetylase / 3-hydroxyacyl-[acyl-carrier-protein] dehydratase: CJ739_3462.
(24) trans-Tetradec-2-enoyl-[acp] => Tetradecanoyl-[acp]. Tetradecanoyl-[acp] + NAD+ <=> trans-Tetradec-2-enoyl-[acp] + NADH + H+ (R04966, EC 1.3.1.9). Catalysed by enoyl-[acyl-carrier protein] reductase I: CJ739_4051; enoyl-[acyl-carrier protein] reductase II: CJ739_3978. Alternatively: Tetradecanoyl-[acp] + NADP+ <=> trans-Tetradec-2-enoyl-[acp] + NADPH + H+ (R04967, EC 1.3.1.10). Catalysed by enoyl-[acyl-carrier protein] reductase I: CJ739_4051.
(25) Tetradecanoyl-[acp] + Malonyl-[acyl-carrier protein] => 3-Oxohexadecanoyl-[acp]. Tetradecanoyl-[acp] + Malonyl-[acyl-carrier protein] <=> 3-Oxohexadecanoyl-[acp] + CO2 + Acyl-carrier protein (R04968, EC 2.3.1.179). Catalysed by 3-oxoacyl-[acyl-carrier-protein] synthase II: CJ739_1650.
(26) 3-Oxohexadecanoyl-[acp] => (3R)-3-Hydroxypalmitoyl-[acyl-carrier protein]. (3R)-3-Hydroxypalmitoyl-[acyl-carrier protein] + NADP+ <=> 3-Oxohexadecanoyl-[acp] + NADPH + H+ (R04543, EC 1.1.1.100). Catalysed by 3-oxoacyl-[acyl-carrier protein] reductase: CJ739_3049, CJ739_3457, CJ739_786, CJ739_851.
(27) (3R)-3-Hydroxypalmitoyl-[acyl-carrier protein] => trans-Hexadec-2-enoyl-[acp]. (3R)-3-Hydroxypalmitoyl-[acyl-carrier protein] <=> trans-Hexadec-2-enoyl-[acp] + H2O (R04544, EC 4.2.1.59). Catalysed by UDP-3-O-[3-hydroxymyristoyl] N-acetylglucosamine deacetylase / 3-hydroxyacyl-[acyl-carrier-protein] dehydratase: CJ739_3462.
(28) trans-Hexadec-2-enoyl-[acp] => Hexadecanoyl-[acp]. Hexadecanoyl-[acp] + NAD+ <=> trans-Hexadec-2-enoyl-[acp] + NADH + H+ (R04969, EC 1.3.1.9). Catalysed by enoyl-[acyl-carrier protein] reductase I: CJ739_4051; enoyl-[acyl-carrier protein] reductase II: CJ739_3978. Alternatively: Hexadecanoyl-[acp] + NADP+ <=> trans-Hexadec-2-enoyl-[acp] + NADPH + H+ (R04970, EC 1.3.1.10). Catalysed by enoyl-[acyl-carrier protein] reductase I: CJ739_4051.

## Fatty acid biosynthesis, initiation (module M00082, complete in this genome)
(1) Acetyl-CoA => Malonyl-CoA. ATP + Acetyl-CoA + HCO3- <=> ADP + Orthophosphate + Malonyl-CoA (R00742, EC 6.4.1.2). Catalysed by acetyl-CoA carboxylase, biotin carboxylase subunit: CJ739_1613; acetyl-CoA carboxylase carboxyl transferase subunit alpha: CJ739_44; acetyl-CoA carboxylase carboxyl transferase subunit beta: CJ739_577; acetyl-CoA carboxylase biotin carboxyl carrier protein: CJ739_1612.
(2) Malonyl-CoA => Malonyl-[acyl-carrier protein]. Malonyl-CoA + Acyl-carrier protein <=> CoA + Malonyl-[acyl-carrier protein] (R01626, EC 2.3.1.39). Catalysed by [acyl-carrier-protein] S-malonyltransferase: CJ739_2074.
(3) From the substrate of step 1: Acetyl-CoA => Acetyl-[acyl-carrier protein]. Reaction R01624. No gene is listed for this step.
(4) Acetyl-[acyl-carrier protein] + Malonyl-[acyl-carrier protein] => Acetoacetyl-[acp]. Reaction R04355 (CJ739_1650), as in step 1 of module M00083.
  Alternative to steps 3-4: Acetyl-CoA + Malonyl-[acyl-carrier protein] => Acetoacetyl-[acp]. Acetyl-CoA + Malonyl-[acyl-carrier protein] <=> Acetoacetyl-[acp] + CoA + CO2 (R10707, EC 2.3.1.180). Catalysed by 3-oxoacyl-[acyl-carrier-protein] synthase III: CJ739_1611, CJ739_2735, CJ739_838.

## Further reactions
  (S)-3-Hydroxyhexadecanoyl-CoA <=> 3-Oxopalmitoyl-CoA. (S)-3-Hydroxyhexadecanoyl-CoA + NAD+ <=> 3-Oxopalmitoyl-CoA + NADH + H+ (R04737, EC 1.1.1.35). Catalysed by 3-hydroxyacyl-CoA dehydrogenase: CJ739_408.
  3-Oxopalmitoyl-CoA <=> Tetradecanoyl-CoA + Acetyl-CoA. Tetradecanoyl-CoA + Acetyl-CoA <=> CoA + 3-Oxopalmitoyl-CoA (R03991, EC 2.3.1.16). Catalysed by acetyl-CoA acyltransferase: CJ739_409.
  (S)-3-Hydroxytetradecanoyl-CoA <=> 3-Oxotetradecanoyl-CoA. (S)-3-Hydroxytetradecanoyl-CoA + NAD+ <=> 3-Oxotetradecanoyl-CoA + NADH (R04739, EC 1.1.1.35). Catalysed by 3-hydroxyacyl-CoA dehydrogenase: CJ739_408.
  3-Oxotetradecanoyl-CoA <=> Lauroyl-CoA + Acetyl-CoA. Lauroyl-CoA + Acetyl-CoA <=> CoA + 3-Oxotetradecanoyl-CoA (R03858, EC 2.3.1.16). Catalysed by acetyl-CoA acyltransferase: CJ739_409.
  (S)-3-Hydroxydodecanoyl-CoA <=> 3-Oxododecanoyl-CoA. (S)-3-Hydroxydodecanoyl-CoA + NAD+ <=> 3-Oxododecanoyl-CoA + NADH + H+ (R04741, EC 1.1.1.35). Catalysed by 3-hydroxyacyl-CoA dehydrogenase: CJ739_408.
  3-Oxododecanoyl-CoA <=> Decanoyl-CoA + Acetyl-CoA. Decanoyl-CoA + Acetyl-CoA <=> CoA + 3-Oxododecanoyl-CoA (R04742, EC 2.3.1.16). Catalysed by acetyl-CoA acyltransferase: CJ739_409.
  (S)-Hydroxydecanoyl-CoA <=> 3-Oxodecanoyl-CoA. (S)-Hydroxydecanoyl-CoA + NAD+ <=> 3-Oxodecanoyl-CoA + NADH + H+ (R04743, EC 1.1.1.35). Catalysed by 3-hydroxyacyl-CoA dehydrogenase: CJ739_408.
  3-Oxodecanoyl-CoA <=> Octanoyl-CoA + Acetyl-CoA. Octanoyl-CoA + Acetyl-CoA <=> CoA + 3-Oxodecanoyl-CoA (R03778, EC 2.3.1.16). Catalysed by acetyl-CoA acyltransferase: CJ739_409.
  (S)-3-Hydroxyoctanoyl-CoA <=> 3-Oxooctanoyl-CoA. (S)-3-Hydroxyoctanoyl-CoA + NAD+ <=> 3-Oxooctanoyl-CoA + NADH + H+ (R04745, EC 1.1.1.35). Catalysed by 3-hydroxyacyl-CoA dehydrogenase: CJ739_408.
  3-Oxooctanoyl-CoA <=> Hexanoyl-CoA + Acetyl-CoA. Hexanoyl-CoA + Acetyl-CoA <=> CoA + 3-Oxooctanoyl-CoA (R04747, EC 2.3.1.16). Catalysed by acetyl-CoA acyltransferase: CJ739_409.
  (S)-Hydroxyhexanoyl-CoA <=> 3-Oxohexanoyl-CoA. (S)-Hydroxyhexanoyl-CoA + NAD+ <=> 3-Oxohexanoyl-CoA + NADH + H+ (R04748, EC 1.1.1.35). Catalysed by 3-hydroxyacyl-CoA dehydrogenase: CJ739_408.
  3-Oxohexanoyl-CoA <=> Butanoyl-CoA + Acetyl-CoA. Acetyl-CoA + Butanoyl-CoA <=> CoA + 3-Oxohexanoyl-CoA (R01177, EC 2.3.1.16, 2.3.1.9). Catalysed by acetyl-CoA C-acetyltransferase: CJ739_2955; acetyl-CoA acyltransferase: CJ739_409.
  (S)-3-Hydroxybutanoyl-CoA <=> Acetoacetyl-CoA. (S)-3-Hydroxybutanoyl-CoA + NAD+ <=> Acetoacetyl-CoA + NADH + H+ (R01975, EC 1.1.1.35). Catalysed by 3-hydroxyacyl-CoA dehydrogenase: CJ739_408.
  Acetoacetyl-CoA <=> Acetyl-CoA. 2 Acetyl-CoA <=> CoA + Acetoacetyl-CoA (R00238, EC 2.3.1.16, 2.3.1.9). Catalysed by acetyl-CoA C-acetyltransferase: CJ739_2955; acetyl-CoA acyltransferase: CJ739_409.
  Hexadecanoic acid => Palmitoyl-CoA. ATP + Hexadecanoic acid + CoA <=> AMP + Palmitoyl-CoA + Diphosphate (R01280, EC 6.2.1.3). Catalysed by long-chain-fatty-acid---CoA ligase: CJ739_406.
  Hexadecanoyl-[acp] => 3-Oxostearoyl-[acp]. Hexadecanoyl-[acp] + Malonyl-[acyl-carrier protein] <=> 3-Oxostearoyl-[acp] + Acyl-carrier protein + CO2 (R07762, EC 2.3.1.179). Catalysed by 3-oxoacyl-[acyl-carrier-protein] synthase II: CJ739_1650.
  3-Oxostearoyl-[acp] => (3R)-3-Hydroxyoctadecanoyl-[acyl-carrier protein]. 3-Oxostearoyl-[acp] + NADPH + H+ <=> (3R)-3-Hydroxyoctadecanoyl-[acyl-carrier protein] + NADP+ (R07763, EC 1.1.1.100). Catalysed by 3-oxoacyl-[acyl-carrier protein] reductase: CJ739_3049, CJ739_3457, CJ739_786, CJ739_851.
  (2E)-Octadecenoyl-[acp] => Octadecanoyl-[acyl-carrier protein]. (2E)-Octadecenoyl-[acp] + NADH + H+ <=> Octadecanoyl-[acyl-carrier protein] + NAD+ (R07765, EC 1.3.1.9). Catalysed by enoyl-[acyl-carrier protein] reductase I: CJ739_4051; enoyl-[acyl-carrier protein] reductase II: CJ739_3978.
  Links Octadecanoyl-[acyl-carrier protein] and Oleoyl-[acyl-carrier protein]. Octadecanoyl-[acyl-carrier protein] + 2 Reduced ferredoxin + Oxygen + 2 H+ <=> Oleoyl-[acyl-carrier protein] + 2 Oxidized ferredoxin + 2 H2O (R03370, EC 1.14.19.2). Catalysed by acyl-[acyl-carrier protein] desaturase: CJ739_1383.

## Modules complete in this genome
  beta-Oxidation, acyl-CoA synthesis (M00086)
  Fatty acid biosynthesis, initiation (M00082)
  Fatty acid biosynthesis, elongation (M00083)
